One subsystem of output (mishakula-group/BioEMMA_article), a genome-scale metabolic model of an organism or community that the file does not name: 7 reactions and 7 genes.

1. (2S,3R)-3-hydroxybutane-1,2,3-tricarboxylate pyruvate-lyase (succinate-forming), EC 4.1.3.30
   Methylisocitrate <-> Pyruvate + Succinate  (cytosol)
   Genes: BJKHBEAE_01697 or BJKHBEAE_03346

2. methyisocitrate lyase, mitochondrial, EC 4.1.3.30
   2-Methylcitrate <-> Pyruvate + Succinate  (cytosol)
   Genes: BJKHBEAE_01697 or BJKHBEAE_03346

3. Propanoate:CoA ligase (AMP-forming), EC 6.2.1.17
   ATP + CoA + Propionate -> PPi + H+ + AMP + Propionyl-CoA  (cytosol)
   Genes: BJKHBEAE_01755 or BJKHBEAE_03349

4. propanoyl-CoA:oxaloacetate C-propanoyltransferase (thioester-hydrolysing, 1-carboxyethyl-forming), EC 2.3.3.5
   H2O + Oxaloacetate + Propionyl-CoA -> H+ + CoA + 2-Methylcitrate  (cytosol)
   Genes: BJKHBEAE_03347

5. ATP:propanoate adenylyltransferase, EC 6.2.1.17
   ATP + Propionate -> PPi + Propionyladenylate  (cytosol)
   Genes: BJKHBEAE_01755 or BJKHBEAE_03349

6. Propionyladenylate:CoA propionyltransferase, EC 6.2.1.17
   CoA + Propionyladenylate -> H+ + AMP + Propionyl-CoA  (cytosol)
   Genes: BJKHBEAE_01755 or BJKHBEAE_03349

7. (2S,3R)-3-Hydroxybutane-1,2,3-tricarboxylate hydro-lyase, EC 4.2.1.99
   Methylisocitrate <-> H2O + cis-2-Methylaconitate  (cytosol)
   Genes: BJKHBEAE_01609 or BJKHBEAE_02924

Subsystem: 2-methylcitrate cycle II